Transport, lysosomal in Mus musculus (part 2 of 4)
Subsystem of Mus musculus (SchroederLabWSU/ecMMU1868-TPS), a genome-scale metabolic model of Mus musculus. It holds 335 reactions and 26 genes.

63. V-Type ATPase, H+ Transporting, Lysosomal (ATPasel_1_EXP_145)
   Adenosine Triphosphate [cytoplasm] + Water [cytoplasm] + 0.271337 prot_A0A0A6YVU0 [cytoplasm] + 0.136144 prot_A0A0N4SVE1 [cytoplasm] + 0.387562 prot_A0A0U1RNU9 [cytoplasm] + 0.0597058 prot_A0A2I3BQD9 [cytoplasm] + 0.138379 prot_D3YZ23 [cytoplasm] + 0.473259 prot_P57746 [cytoplasm] + 0.229364 prot_Q8BMC1 [cytoplasm] + 0.43886 prot_Q9D593 [cytoplasm] => Adenosine Diphosphate [cytoplasm] + Proton [lysosome] + Orthophosphate [cytoplasm]
   Genes: Atp6v1d and Atp6v1f and Atp6v1b1 and Atp6v1e2 and Atp6v1g3 and Atp6v1h and Atp6v1c1 and Atp6v1a

64. V-Type ATPase, H+ Transporting, Lysosomal (ATPasel_1_EXP_146)
   Adenosine Triphosphate [cytoplasm] + Water [cytoplasm] + 1.58785 prot_A0A0A6YVU0 [cytoplasm] + 0.796705 prot_A0A0N4SVE1 [cytoplasm] + 1.47138 prot_A0A0N4SW07 [cytoplasm] + 1.07034 prot_A0A1Y7VLG0 [cytoplasm] + 1.5814 prot_B0LAC8 [cytoplasm] + 1.06283 prot_B0V2H4 [cytoplasm] + 0.809787 prot_D3YZ23 [cytoplasm] + 2.76948 prot_P57746 [cytoplasm] => Adenosine Diphosphate [cytoplasm] + Proton [lysosome] + Orthophosphate [cytoplasm]
   Genes: Atp6v1d and Atp6v1f and Atp6v1h and Atp6v1e1 and Atp6v1c2 and Atp6v1g2 and Atp6v1a and Atp6v1b2

65. V-Type ATPase, H+ Transporting, Lysosomal (ATPasel_1_EXP_147)
   Adenosine Triphosphate [cytoplasm] + Water [cytoplasm] + 0.91529 prot_A0A0A6YVU0 [cytoplasm] + 0.459249 prot_A0A0N4SVE1 [cytoplasm] + 0.848156 prot_A0A0N4SW07 [cytoplasm] + 1.30735 prot_A0A0U1RNU9 [cytoplasm] + 0.616984 prot_A0A1Y7VLG0 [cytoplasm] + 0.612651 prot_B0V2H4 [cytoplasm] + 0.46679 prot_D3YZ23 [cytoplasm] + 1.59643 prot_P57746 [cytoplasm] => Adenosine Diphosphate [cytoplasm] + Proton [lysosome] + Orthophosphate [cytoplasm]
   Genes: Atp6v1d and Atp6v1f and Atp6v1g2 and Atp6v1e1 and Atp6v1c2 and Atp6v1b1 and Atp6v1a and Atp6v1h

66. V-Type ATPase, H+ Transporting, Lysosomal (ATPasel_1_EXP_148)
   Adenosine Triphosphate [cytoplasm] + Water [cytoplasm] + 1.58785 prot_A0A0A6YVU0 [cytoplasm] + 0.796705 prot_A0A0N4SVE1 [cytoplasm] + 1.47138 prot_A0A0N4SW07 [cytoplasm] + 0.349394 prot_A0A2I3BQD9 [cytoplasm] + 1.5814 prot_B0LAC8 [cytoplasm] + 1.06283 prot_B0V2H4 [cytoplasm] + 0.809787 prot_D3YZ23 [cytoplasm] + 2.76948 prot_P57746 [cytoplasm] => Adenosine Diphosphate [cytoplasm] + Proton [lysosome] + Orthophosphate [cytoplasm]
   Genes: Atp6v1d and Atp6v1h and Atp6v1f and Atp6v1e1 and Atp6v1c1 and Atp6v1g2 and Atp6v1a and Atp6v1b2

67. V-Type ATPase, H+ Transporting, Lysosomal (ATPasel_1_EXP_149)
   Adenosine Triphosphate [cytoplasm] + Water [cytoplasm] + 0.271337 prot_A0A0A6YVU0 [cytoplasm] + 0.136144 prot_A0A0N4SVE1 [cytoplasm] + 0.0597058 prot_A0A2I3BQD9 [cytoplasm] + 0.270236 prot_B0LAC8 [cytoplasm] + 0.138379 prot_D3YZ23 [cytoplasm] + 0.473259 prot_P57746 [cytoplasm] + 0.228797 prot_Q3U7E0 [cytoplasm] + 0.43886 prot_Q9D593 [cytoplasm] => Adenosine Diphosphate [cytoplasm] + Proton [lysosome] + Orthophosphate [cytoplasm]
   Genes: Atp6v1d and Atp6v1f and Atp6v1h and Atp6v1a and Atp6v1e2 and Atp6v1g1 and Atp6v1c1 and Atp6v1b2

68. V-Type ATPase, H+ Transporting, Lysosomal (ATPasel_1_EXP_15)
   Adenosine Triphosphate [cytoplasm] + Water [cytoplasm] + 0.271337 prot_A0A0A6YVU0 [cytoplasm] + 0.136144 prot_A0A0N4SVE1 [cytoplasm] + 0.182904 prot_A0A1Y7VLG0 [cytoplasm] + 0.270236 prot_B0LAC8 [cytoplasm] + 0.18162 prot_B0V2H4 [cytoplasm] + 0.138379 prot_D3YZ23 [cytoplasm] + 0.473259 prot_P57746 [cytoplasm] + 0.43886 prot_Q9D593 [cytoplasm] => Adenosine Diphosphate [cytoplasm] + Proton [lysosome] + Orthophosphate [cytoplasm]
   Genes: Atp6v1d and Atp6v1f and Atp6v1c2 and Atp6v1g2 and Atp6v1a and Atp6v1e2 and Atp6v1h and Atp6v1b2

69. V-Type ATPase, H+ Transporting, Lysosomal (ATPasel_1_EXP_150)
   Adenosine Triphosphate [cytoplasm] + Water [cytoplasm] + 0.271337 prot_A0A0A6YVU0 [cytoplasm] + 0.136144 prot_A0A0N4SVE1 [cytoplasm] + 0.387562 prot_A0A0U1RNU9 [cytoplasm] + 0.0597058 prot_A0A2I3BQD9 [cytoplasm] + 0.138379 prot_D3YZ23 [cytoplasm] + 0.473259 prot_P57746 [cytoplasm] + 0.229364 prot_Q8BMC1 [cytoplasm] + 0.43886 prot_Q9D593 [cytoplasm] => Adenosine Diphosphate [cytoplasm] + Proton [lysosome] + Orthophosphate [cytoplasm]
   Genes: Atp6v1d and Atp6v1f and Atp6v1c1 and Atp6v1b1 and Atp6v1a and Atp6v1e2 and Atp6v1h and Atp6v1g3

70. V-Type ATPase, H+ Transporting, Lysosomal (ATPasel_1_EXP_151)
   Adenosine Triphosphate [cytoplasm] + Water [cytoplasm] + 1.58785 prot_A0A0A6YVU0 [cytoplasm] + 0.796705 prot_A0A0N4SVE1 [cytoplasm] + 1.47138 prot_A0A0N4SW07 [cytoplasm] + 1.07034 prot_A0A1Y7VLG0 [cytoplasm] + 1.5814 prot_B0LAC8 [cytoplasm] + 1.06283 prot_B0V2H4 [cytoplasm] + 0.809787 prot_D3YZ23 [cytoplasm] + 2.76948 prot_P57746 [cytoplasm] => Adenosine Diphosphate [cytoplasm] + Proton [lysosome] + Orthophosphate [cytoplasm]
   Genes: Atp6v1d and Atp6v1f and Atp6v1g2 and Atp6v1e1 and Atp6v1c2 and Atp6v1a and Atp6v1h and Atp6v1b2

71. V-Type ATPase, H+ Transporting, Lysosomal (ATPasel_1_EXP_152)
   Adenosine Triphosphate [cytoplasm] + Water [cytoplasm] + 0.271337 prot_A0A0A6YVU0 [cytoplasm] + 0.136144 prot_A0A0N4SVE1 [cytoplasm] + 0.0597058 prot_A0A2I3BQD9 [cytoplasm] + 0.270236 prot_B0LAC8 [cytoplasm] + 0.138379 prot_D3YZ23 [cytoplasm] + 0.473259 prot_P57746 [cytoplasm] + 0.228797 prot_Q3U7E0 [cytoplasm] + 0.43886 prot_Q9D593 [cytoplasm] => Adenosine Diphosphate [cytoplasm] + Proton [lysosome] + Orthophosphate [cytoplasm]
   Genes: Atp6v1d and Atp6v1f and Atp6v1h and Atp6v1c1 and Atp6v1a and Atp6v1e2 and Atp6v1g1 and Atp6v1b2

72. V-Type ATPase, H+ Transporting, Lysosomal (ATPasel_1_EXP_153)
   Adenosine Triphosphate [cytoplasm] + Water [cytoplasm] + 0.271337 prot_A0A0A6YVU0 [cytoplasm] + 0.136144 prot_A0A0N4SVE1 [cytoplasm] + 0.182904 prot_A0A1Y7VLG0 [cytoplasm] + 0.270236 prot_B0LAC8 [cytoplasm] + 0.138379 prot_D3YZ23 [cytoplasm] + 0.473259 prot_P57746 [cytoplasm] + 0.229364 prot_Q8BMC1 [cytoplasm] + 0.43886 prot_Q9D593 [cytoplasm] => Adenosine Diphosphate [cytoplasm] + Proton [lysosome] + Orthophosphate [cytoplasm]
   Genes: Atp6v1d and Atp6v1f and Atp6v1g3 and Atp6v1c2 and Atp6v1e2 and Atp6v1h and Atp6v1a and Atp6v1b2

73. V-Type ATPase, H+ Transporting, Lysosomal (ATPasel_1_EXP_154)
   Adenosine Triphosphate [cytoplasm] + Water [cytoplasm] + 0.271337 prot_A0A0A6YVU0 [cytoplasm] + 0.136144 prot_A0A0N4SVE1 [cytoplasm] + 0.387562 prot_A0A0U1RNU9 [cytoplasm] + 0.0597058 prot_A0A2I3BQD9 [cytoplasm] + 0.138379 prot_D3YZ23 [cytoplasm] + 0.473259 prot_P57746 [cytoplasm] + 0.228797 prot_Q3U7E0 [cytoplasm] + 0.43886 prot_Q9D593 [cytoplasm] => Adenosine Diphosphate [cytoplasm] + Proton [lysosome] + Orthophosphate [cytoplasm]
   Genes: Atp6v1d and Atp6v1f and Atp6v1c1 and Atp6v1b1 and Atp6v1a and Atp6v1e2 and Atp6v1h and Atp6v1g1

74. V-Type ATPase, H+ Transporting, Lysosomal (ATPasel_1_EXP_155)
   Adenosine Triphosphate [cytoplasm] + Water [cytoplasm] + 0.851869 prot_A0A0A6YVU0 [cytoplasm] + 0.427427 prot_A0A0N4SVE1 [cytoplasm] + 0.789386 prot_A0A0N4SW07 [cytoplasm] + 1.21676 prot_A0A0U1RNU9 [cytoplasm] + 0.187448 prot_A0A2I3BQD9 [cytoplasm] + 0.434445 prot_D3YZ23 [cytoplasm] + 1.48581 prot_P57746 [cytoplasm] + 0.718314 prot_Q3U7E0 [cytoplasm] => Adenosine Diphosphate [cytoplasm] + Proton [lysosome] + Orthophosphate [cytoplasm]
   Genes: Atp6v1d and Atp6v1f and Atp6v1e1 and Atp6v1c1 and Atp6v1b1 and Atp6v1a and Atp6v1h and Atp6v1g1

75. V-Type ATPase, H+ Transporting, Lysosomal (ATPasel_1_EXP_156)
   Adenosine Triphosphate [cytoplasm] + Water [cytoplasm] + 0.91529 prot_A0A0A6YVU0 [cytoplasm] + 0.459249 prot_A0A0N4SVE1 [cytoplasm] + 0.848156 prot_A0A0N4SW07 [cytoplasm] + 1.30735 prot_A0A0U1RNU9 [cytoplasm] + 0.616984 prot_A0A1Y7VLG0 [cytoplasm] + 0.612651 prot_B0V2H4 [cytoplasm] + 0.46679 prot_D3YZ23 [cytoplasm] + 1.59643 prot_P57746 [cytoplasm] => Adenosine Diphosphate [cytoplasm] + Proton [lysosome] + Orthophosphate [cytoplasm]
   Genes: Atp6v1d and Atp6v1h and Atp6v1f and Atp6v1g2 and Atp6v1e1 and Atp6v1c2 and Atp6v1b1 and Atp6v1a

76. V-Type ATPase, H+ Transporting, Lysosomal (ATPasel_1_EXP_157)
   Adenosine Triphosphate [cytoplasm] + Water [cytoplasm] + 0.271337 prot_A0A0A6YVU0 [cytoplasm] + 0.136144 prot_A0A0N4SVE1 [cytoplasm] + 0.387562 prot_A0A0U1RNU9 [cytoplasm] + 0.182904 prot_A0A1Y7VLG0 [cytoplasm] + 0.138379 prot_D3YZ23 [cytoplasm] + 0.473259 prot_P57746 [cytoplasm] + 0.228797 prot_Q3U7E0 [cytoplasm] + 0.43886 prot_Q9D593 [cytoplasm] => Adenosine Diphosphate [cytoplasm] + Proton [lysosome] + Orthophosphate [cytoplasm]
   Genes: Atp6v1d and Atp6v1f and Atp6v1c2 and Atp6v1b1 and Atp6v1a and Atp6v1e2 and Atp6v1h and Atp6v1g1

77. V-Type ATPase, H+ Transporting, Lysosomal (ATPasel_1_EXP_158)
   Adenosine Triphosphate [cytoplasm] + Water [cytoplasm] + 0.91529 prot_A0A0A6YVU0 [cytoplasm] + 0.459249 prot_A0A0N4SVE1 [cytoplasm] + 0.848156 prot_A0A0N4SW07 [cytoplasm] + 1.30735 prot_A0A0U1RNU9 [cytoplasm] + 0.616984 prot_A0A1Y7VLG0 [cytoplasm] + 0.46679 prot_D3YZ23 [cytoplasm] + 1.59643 prot_P57746 [cytoplasm] + 0.773706 prot_Q8BMC1 [cytoplasm] => Adenosine Diphosphate [cytoplasm] + Proton [lysosome] + Orthophosphate [cytoplasm]
   Genes: Atp6v1d and Atp6v1f and Atp6v1g3 and Atp6v1e1 and Atp6v1c2 and Atp6v1b1 and Atp6v1a and Atp6v1h

78. V-Type ATPase, H+ Transporting, Lysosomal (ATPasel_1_EXP_159)
   Adenosine Triphosphate [cytoplasm] + Water [cytoplasm] + 1.58785 prot_A0A0A6YVU0 [cytoplasm] + 0.796705 prot_A0A0N4SVE1 [cytoplasm] + 1.47138 prot_A0A0N4SW07 [cytoplasm] + 0.349394 prot_A0A2I3BQD9 [cytoplasm] + 1.5814 prot_B0LAC8 [cytoplasm] + 1.06283 prot_B0V2H4 [cytoplasm] + 0.809787 prot_D3YZ23 [cytoplasm] + 2.76948 prot_P57746 [cytoplasm] => Adenosine Diphosphate [cytoplasm] + Proton [lysosome] + Orthophosphate [cytoplasm]
   Genes: Atp6v1d and Atp6v1h and Atp6v1f and Atp6v1e1 and Atp6v1g2 and Atp6v1a and Atp6v1c1 and Atp6v1b2

79. V-Type ATPase, H+ Transporting, Lysosomal (ATPasel_1_EXP_16)
   Adenosine Triphosphate [cytoplasm] + Water [cytoplasm] + 1.58785 prot_A0A0A6YVU0 [cytoplasm] + 0.796705 prot_A0A0N4SVE1 [cytoplasm] + 1.47138 prot_A0A0N4SW07 [cytoplasm] + 0.349394 prot_A0A2I3BQD9 [cytoplasm] + 1.5814 prot_B0LAC8 [cytoplasm] + 1.06283 prot_B0V2H4 [cytoplasm] + 0.809787 prot_D3YZ23 [cytoplasm] + 2.76948 prot_P57746 [cytoplasm] => Adenosine Diphosphate [cytoplasm] + Proton [lysosome] + Orthophosphate [cytoplasm]
   Genes: Atp6v1d and Atp6v1f and Atp6v1g2 and Atp6v1h and Atp6v1e1 and Atp6v1c1 and Atp6v1a and Atp6v1b2

80. V-Type ATPase, H+ Transporting, Lysosomal (ATPasel_1_EXP_160)
   Adenosine Triphosphate [cytoplasm] + Water [cytoplasm] + 0.271337 prot_A0A0A6YVU0 [cytoplasm] + 0.136144 prot_A0A0N4SVE1 [cytoplasm] + 0.387562 prot_A0A0U1RNU9 [cytoplasm] + 0.0597058 prot_A0A2I3BQD9 [cytoplasm] + 0.138379 prot_D3YZ23 [cytoplasm] + 0.473259 prot_P57746 [cytoplasm] + 0.229364 prot_Q8BMC1 [cytoplasm] + 0.43886 prot_Q9D593 [cytoplasm] => Adenosine Diphosphate [cytoplasm] + Proton [lysosome] + Orthophosphate [cytoplasm]
   Genes: Atp6v1d and Atp6v1h and Atp6v1f and Atp6v1b1 and Atp6v1e2 and Atp6v1g3 and Atp6v1a and Atp6v1c1

81. V-Type ATPase, H+ Transporting, Lysosomal (ATPasel_1_EXP_161)
   Adenosine Triphosphate [cytoplasm] + Water [cytoplasm] + 0.271337 prot_A0A0A6YVU0 [cytoplasm] + 0.136144 prot_A0A0N4SVE1 [cytoplasm] + 0.387562 prot_A0A0U1RNU9 [cytoplasm] + 0.182904 prot_A0A1Y7VLG0 [cytoplasm] + 0.138379 prot_D3YZ23 [cytoplasm] + 0.473259 prot_P57746 [cytoplasm] + 0.229364 prot_Q8BMC1 [cytoplasm] + 0.43886 prot_Q9D593 [cytoplasm] => Adenosine Diphosphate [cytoplasm] + Proton [lysosome] + Orthophosphate [cytoplasm]
   Genes: Atp6v1d and Atp6v1h and Atp6v1f and Atp6v1c2 and Atp6v1b1 and Atp6v1e2 and Atp6v1g3 and Atp6v1a

82. V-Type ATPase, H+ Transporting, Lysosomal (ATPasel_1_EXP_162)
   Adenosine Triphosphate [cytoplasm] + Water [cytoplasm] + 0.271337 prot_A0A0A6YVU0 [cytoplasm] + 0.136144 prot_A0A0N4SVE1 [cytoplasm] + 0.387562 prot_A0A0U1RNU9 [cytoplasm] + 0.0597058 prot_A0A2I3BQD9 [cytoplasm] + 0.138379 prot_D3YZ23 [cytoplasm] + 0.473259 prot_P57746 [cytoplasm] + 0.229364 prot_Q8BMC1 [cytoplasm] + 0.43886 prot_Q9D593 [cytoplasm] => Adenosine Diphosphate [cytoplasm] + Proton [lysosome] + Orthophosphate [cytoplasm]
   Genes: Atp6v1d and Atp6v1h and Atp6v1f and Atp6v1g3 and Atp6v1b1 and Atp6v1e2 and Atp6v1a and Atp6v1c1

83. V-Type ATPase, H+ Transporting, Lysosomal (ATPasel_1_EXP_163)
   Adenosine Triphosphate [cytoplasm] + Water [cytoplasm] + 0.271337 prot_A0A0A6YVU0 [cytoplasm] + 0.136144 prot_A0A0N4SVE1 [cytoplasm] + 0.0597058 prot_A0A2I3BQD9 [cytoplasm] + 0.270236 prot_B0LAC8 [cytoplasm] + 0.138379 prot_D3YZ23 [cytoplasm] + 0.473259 prot_P57746 [cytoplasm] + 0.229364 prot_Q8BMC1 [cytoplasm] + 0.43886 prot_Q9D593 [cytoplasm] => Adenosine Diphosphate [cytoplasm] + Proton [lysosome] + Orthophosphate [cytoplasm]
   Genes: Atp6v1d and Atp6v1f and Atp6v1a and Atp6v1e2 and Atp6v1h and Atp6v1g3 and Atp6v1c1 and Atp6v1b2

84. V-Type ATPase, H+ Transporting, Lysosomal (ATPasel_1_EXP_164)
   Adenosine Triphosphate [cytoplasm] + Water [cytoplasm] + 0.271337 prot_A0A0A6YVU0 [cytoplasm] + 0.136144 prot_A0A0N4SVE1 [cytoplasm] + 0.387562 prot_A0A0U1RNU9 [cytoplasm] + 0.0597058 prot_A0A2I3BQD9 [cytoplasm] + 0.18162 prot_B0V2H4 [cytoplasm] + 0.138379 prot_D3YZ23 [cytoplasm] + 0.473259 prot_P57746 [cytoplasm] + 0.43886 prot_Q9D593 [cytoplasm] => Adenosine Diphosphate [cytoplasm] + Proton [lysosome] + Orthophosphate [cytoplasm]
   Genes: Atp6v1d and Atp6v1f and Atp6v1g2 and Atp6v1c1 and Atp6v1b1 and Atp6v1a and Atp6v1e2 and Atp6v1h

85. V-Type ATPase, H+ Transporting, Lysosomal (ATPasel_1_EXP_165)
   Adenosine Triphosphate [cytoplasm] + Water [cytoplasm] + 0.91529 prot_A0A0A6YVU0 [cytoplasm] + 0.459249 prot_A0A0N4SVE1 [cytoplasm] + 0.848156 prot_A0A0N4SW07 [cytoplasm] + 1.30735 prot_A0A0U1RNU9 [cytoplasm] + 0.616984 prot_A0A1Y7VLG0 [cytoplasm] + 0.46679 prot_D3YZ23 [cytoplasm] + 1.59643 prot_P57746 [cytoplasm] + 0.773706 prot_Q8BMC1 [cytoplasm] => Adenosine Diphosphate [cytoplasm] + Proton [lysosome] + Orthophosphate [cytoplasm]
   Genes: Atp6v1d and Atp6v1h and Atp6v1f and Atp6v1e1 and Atp6v1c2 and Atp6v1b1 and Atp6v1a and Atp6v1g3

86. V-Type ATPase, H+ Transporting, Lysosomal (ATPasel_1_EXP_166)
   Adenosine Triphosphate [cytoplasm] + Water [cytoplasm] + 0.851869 prot_A0A0A6YVU0 [cytoplasm] + 0.427427 prot_A0A0N4SVE1 [cytoplasm] + 0.789386 prot_A0A0N4SW07 [cytoplasm] + 1.21676 prot_A0A0U1RNU9 [cytoplasm] + 0.187448 prot_A0A2I3BQD9 [cytoplasm] + 0.434445 prot_D3YZ23 [cytoplasm] + 1.48581 prot_P57746 [cytoplasm] + 0.718314 prot_Q3U7E0 [cytoplasm] => Adenosine Diphosphate [cytoplasm] + Proton [lysosome] + Orthophosphate [cytoplasm]
   Genes: Atp6v1d and Atp6v1h and Atp6v1f and Atp6v1e1 and Atp6v1b1 and Atp6v1a and Atp6v1g1 and Atp6v1c1

87. V-Type ATPase, H+ Transporting, Lysosomal (ATPasel_1_EXP_167)
   Adenosine Triphosphate [cytoplasm] + Water [cytoplasm] + 1.58785 prot_A0A0A6YVU0 [cytoplasm] + 0.796705 prot_A0A0N4SVE1 [cytoplasm] + 1.47138 prot_A0A0N4SW07 [cytoplasm] + 0.349394 prot_A0A2I3BQD9 [cytoplasm] + 1.5814 prot_B0LAC8 [cytoplasm] + 0.809787 prot_D3YZ23 [cytoplasm] + 2.76948 prot_P57746 [cytoplasm] + 1.34222 prot_Q8BMC1 [cytoplasm] => Adenosine Diphosphate [cytoplasm] + Proton [lysosome] + Orthophosphate [cytoplasm]
   Genes: Atp6v1d and Atp6v1h and Atp6v1f and Atp6v1e1 and Atp6v1a and Atp6v1g3 and Atp6v1c1 and Atp6v1b2

88. V-Type ATPase, H+ Transporting, Lysosomal (ATPasel_1_EXP_168)
   Adenosine Triphosphate [cytoplasm] + Water [cytoplasm] + 0.851869 prot_A0A0A6YVU0 [cytoplasm] + 0.427427 prot_A0A0N4SVE1 [cytoplasm] + 0.789386 prot_A0A0N4SW07 [cytoplasm] + 1.21676 prot_A0A0U1RNU9 [cytoplasm] + 0.574232 prot_A0A1Y7VLG0 [cytoplasm] + 0.434445 prot_D3YZ23 [cytoplasm] + 1.48581 prot_P57746 [cytoplasm] + 0.718314 prot_Q3U7E0 [cytoplasm] => Adenosine Diphosphate [cytoplasm] + Proton [lysosome] + Orthophosphate [cytoplasm]
   Genes: Atp6v1d and Atp6v1f and Atp6v1h and Atp6v1e1 and Atp6v1c2 and Atp6v1b1 and Atp6v1a and Atp6v1g1

89. V-Type ATPase, H+ Transporting, Lysosomal (ATPasel_1_EXP_169)
   Adenosine Triphosphate [cytoplasm] + Water [cytoplasm] + 0.271337 prot_A0A0A6YVU0 [cytoplasm] + 0.136144 prot_A0A0N4SVE1 [cytoplasm] + 0.387562 prot_A0A0U1RNU9 [cytoplasm] + 0.0597058 prot_A0A2I3BQD9 [cytoplasm] + 0.138379 prot_D3YZ23 [cytoplasm] + 0.473259 prot_P57746 [cytoplasm] + 0.229364 prot_Q8BMC1 [cytoplasm] + 0.43886 prot_Q9D593 [cytoplasm] => Adenosine Diphosphate [cytoplasm] + Proton [lysosome] + Orthophosphate [cytoplasm]
   Genes: Atp6v1d and Atp6v1f and Atp6v1b1 and Atp6v1a and Atp6v1e2 and Atp6v1h and Atp6v1g3 and Atp6v1c1

90. V-Type ATPase, H+ Transporting, Lysosomal (ATPasel_1_EXP_17)
   Adenosine Triphosphate [cytoplasm] + Water [cytoplasm] + 1.58785 prot_A0A0A6YVU0 [cytoplasm] + 0.796705 prot_A0A0N4SVE1 [cytoplasm] + 1.47138 prot_A0A0N4SW07 [cytoplasm] + 0.349394 prot_A0A2I3BQD9 [cytoplasm] + 1.5814 prot_B0LAC8 [cytoplasm] + 1.06283 prot_B0V2H4 [cytoplasm] + 0.809787 prot_D3YZ23 [cytoplasm] + 2.76948 prot_P57746 [cytoplasm] => Adenosine Diphosphate [cytoplasm] + Proton [lysosome] + Orthophosphate [cytoplasm]
   Genes: Atp6v1d and Atp6v1h and Atp6v1f and Atp6v1g2 and Atp6v1e1 and Atp6v1a and Atp6v1c1 and Atp6v1b2

91. V-Type ATPase, H+ Transporting, Lysosomal (ATPasel_1_EXP_170)
   Adenosine Triphosphate [cytoplasm] + Water [cytoplasm] + 0.271337 prot_A0A0A6YVU0 [cytoplasm] + 0.136144 prot_A0A0N4SVE1 [cytoplasm] + 0.387562 prot_A0A0U1RNU9 [cytoplasm] + 0.182904 prot_A0A1Y7VLG0 [cytoplasm] + 0.138379 prot_D3YZ23 [cytoplasm] + 0.473259 prot_P57746 [cytoplasm] + 0.229364 prot_Q8BMC1 [cytoplasm] + 0.43886 prot_Q9D593 [cytoplasm] => Adenosine Diphosphate [cytoplasm] + Proton [lysosome] + Orthophosphate [cytoplasm]
   Genes: Atp6v1d and Atp6v1f and Atp6v1c2 and Atp6v1b1 and Atp6v1a and Atp6v1e2 and Atp6v1h and Atp6v1g3

92. V-Type ATPase, H+ Transporting, Lysosomal (ATPasel_1_EXP_171)
   Adenosine Triphosphate [cytoplasm] + Water [cytoplasm] + 0.91529 prot_A0A0A6YVU0 [cytoplasm] + 0.459249 prot_A0A0N4SVE1 [cytoplasm] + 0.848156 prot_A0A0N4SW07 [cytoplasm] + 1.30735 prot_A0A0U1RNU9 [cytoplasm] + 0.201403 prot_A0A2I3BQD9 [cytoplasm] + 0.46679 prot_D3YZ23 [cytoplasm] + 1.59643 prot_P57746 [cytoplasm] + 0.773706 prot_Q8BMC1 [cytoplasm] => Adenosine Diphosphate [cytoplasm] + Proton [lysosome] + Orthophosphate [cytoplasm]
   Genes: Atp6v1d and Atp6v1h and Atp6v1f and Atp6v1g3 and Atp6v1e1 and Atp6v1c1 and Atp6v1b1 and Atp6v1a

93. V-Type ATPase, H+ Transporting, Lysosomal (ATPasel_1_EXP_172)
   Adenosine Triphosphate [cytoplasm] + Water [cytoplasm] + 1.58785 prot_A0A0A6YVU0 [cytoplasm] + 0.796705 prot_A0A0N4SVE1 [cytoplasm] + 1.47138 prot_A0A0N4SW07 [cytoplasm] + 1.07034 prot_A0A1Y7VLG0 [cytoplasm] + 1.5814 prot_B0LAC8 [cytoplasm] + 1.06283 prot_B0V2H4 [cytoplasm] + 0.809787 prot_D3YZ23 [cytoplasm] + 2.76948 prot_P57746 [cytoplasm] => Adenosine Diphosphate [cytoplasm] + Proton [lysosome] + Orthophosphate [cytoplasm]
   Genes: Atp6v1d and Atp6v1h and Atp6v1f and Atp6v1g2 and Atp6v1e1 and Atp6v1c2 and Atp6v1a and Atp6v1b2

94. V-Type ATPase, H+ Transporting, Lysosomal (ATPasel_1_EXP_173)
   Adenosine Triphosphate [cytoplasm] + Water [cytoplasm] + 0.91529 prot_A0A0A6YVU0 [cytoplasm] + 0.459249 prot_A0A0N4SVE1 [cytoplasm] + 0.848156 prot_A0A0N4SW07 [cytoplasm] + 1.30735 prot_A0A0U1RNU9 [cytoplasm] + 0.201403 prot_A0A2I3BQD9 [cytoplasm] + 0.46679 prot_D3YZ23 [cytoplasm] + 1.59643 prot_P57746 [cytoplasm] + 0.773706 prot_Q8BMC1 [cytoplasm] => Adenosine Diphosphate [cytoplasm] + Proton [lysosome] + Orthophosphate [cytoplasm]
   Genes: Atp6v1d and Atp6v1f and Atp6v1b1 and Atp6v1g3 and Atp6v1h and Atp6v1e1 and Atp6v1c1 and Atp6v1a

95. V-Type ATPase, H+ Transporting, Lysosomal (ATPasel_1_EXP_18)
   Adenosine Triphosphate [cytoplasm] + Water [cytoplasm] + 0.91529 prot_A0A0A6YVU0 [cytoplasm] + 0.459249 prot_A0A0N4SVE1 [cytoplasm] + 0.848156 prot_A0A0N4SW07 [cytoplasm] + 1.30735 prot_A0A0U1RNU9 [cytoplasm] + 0.201403 prot_A0A2I3BQD9 [cytoplasm] + 0.46679 prot_D3YZ23 [cytoplasm] + 1.59643 prot_P57746 [cytoplasm] + 0.773706 prot_Q8BMC1 [cytoplasm] => Adenosine Diphosphate [cytoplasm] + Proton [lysosome] + Orthophosphate [cytoplasm]
   Genes: Atp6v1d and Atp6v1h and Atp6v1f and Atp6v1g3 and Atp6v1e1 and Atp6v1b1 and Atp6v1a and Atp6v1c1

96. V-Type ATPase, H+ Transporting, Lysosomal (ATPasel_1_EXP_19)
   Adenosine Triphosphate [cytoplasm] + Water [cytoplasm] + 0.271337 prot_A0A0A6YVU0 [cytoplasm] + 0.136144 prot_A0A0N4SVE1 [cytoplasm] + 0.182904 prot_A0A1Y7VLG0 [cytoplasm] + 0.270236 prot_B0LAC8 [cytoplasm] + 0.138379 prot_D3YZ23 [cytoplasm] + 0.473259 prot_P57746 [cytoplasm] + 0.229364 prot_Q8BMC1 [cytoplasm] + 0.43886 prot_Q9D593 [cytoplasm] => Adenosine Diphosphate [cytoplasm] + Proton [lysosome] + Orthophosphate [cytoplasm]
   Genes: Atp6v1d and Atp6v1f and Atp6v1c2 and Atp6v1e2 and Atp6v1g3 and Atp6v1h and Atp6v1a and Atp6v1b2

97. V-Type ATPase, H+ Transporting, Lysosomal (ATPasel_1_EXP_2)
   Adenosine Triphosphate [cytoplasm] + Water [cytoplasm] + 0.00308999 prot_A0A0A0MQI2 [cytoplasm] + 0.0196684 prot_A0A494BAP5 [cytoplasm] + 0.0273191 prot_P63082 [cytoplasm] + 0.165223 prot_Q920R6 [cytoplasm] + 0.0696647 prot_Q921S5 [cytoplasm] => Adenosine Diphosphate [cytoplasm] + Proton [lysosome] + Orthophosphate [cytoplasm]
   Genes: Atp6v0a4 and Atp6v0b and Atp6v0c and Atp6v0e and Atp6v0d1

98. V-Type ATPase, H+ Transporting, Lysosomal (ATPasel_1_EXP_20)
   Adenosine Triphosphate [cytoplasm] + Water [cytoplasm] + 0.91529 prot_A0A0A6YVU0 [cytoplasm] + 0.459249 prot_A0A0N4SVE1 [cytoplasm] + 0.848156 prot_A0A0N4SW07 [cytoplasm] + 1.30735 prot_A0A0U1RNU9 [cytoplasm] + 0.201403 prot_A0A2I3BQD9 [cytoplasm] + 0.46679 prot_D3YZ23 [cytoplasm] + 1.59643 prot_P57746 [cytoplasm] + 0.773706 prot_Q8BMC1 [cytoplasm] => Adenosine Diphosphate [cytoplasm] + Proton [lysosome] + Orthophosphate [cytoplasm]
   Genes: Atp6v1d and Atp6v1f and Atp6v1g3 and Atp6v1e1 and Atp6v1b1 and Atp6v1a and Atp6v1h and Atp6v1c1

99. V-Type ATPase, H+ Transporting, Lysosomal (ATPasel_1_EXP_21)
   Adenosine Triphosphate [cytoplasm] + Water [cytoplasm] + 0.91529 prot_A0A0A6YVU0 [cytoplasm] + 0.459249 prot_A0A0N4SVE1 [cytoplasm] + 0.848156 prot_A0A0N4SW07 [cytoplasm] + 1.30735 prot_A0A0U1RNU9 [cytoplasm] + 0.616984 prot_A0A1Y7VLG0 [cytoplasm] + 0.612651 prot_B0V2H4 [cytoplasm] + 0.46679 prot_D3YZ23 [cytoplasm] + 1.59643 prot_P57746 [cytoplasm] => Adenosine Diphosphate [cytoplasm] + Proton [lysosome] + Orthophosphate [cytoplasm]
   Genes: Atp6v1d and Atp6v1f and Atp6v1h and Atp6v1e1 and Atp6v1c2 and Atp6v1g2 and Atp6v1b1 and Atp6v1a

100. V-Type ATPase, H+ Transporting, Lysosomal (ATPasel_1_EXP_22)
   Adenosine Triphosphate [cytoplasm] + Water [cytoplasm] + 0.271337 prot_A0A0A6YVU0 [cytoplasm] + 0.136144 prot_A0A0N4SVE1 [cytoplasm] + 0.0597058 prot_A0A2I3BQD9 [cytoplasm] + 0.270236 prot_B0LAC8 [cytoplasm] + 0.18162 prot_B0V2H4 [cytoplasm] + 0.138379 prot_D3YZ23 [cytoplasm] + 0.473259 prot_P57746 [cytoplasm] + 0.43886 prot_Q9D593 [cytoplasm] => Adenosine Diphosphate [cytoplasm] + Proton [lysosome] + Orthophosphate [cytoplasm]
   Genes: Atp6v1d and Atp6v1f and Atp6v1g2 and Atp6v1c1 and Atp6v1a and Atp6v1e2 and Atp6v1h and Atp6v1b2

101. V-Type ATPase, H+ Transporting, Lysosomal (ATPasel_1_EXP_23)
   Adenosine Triphosphate [cytoplasm] + Water [cytoplasm] + 0.271337 prot_A0A0A6YVU0 [cytoplasm] + 0.136144 prot_A0A0N4SVE1 [cytoplasm] + 0.0597058 prot_A0A2I3BQD9 [cytoplasm] + 0.270236 prot_B0LAC8 [cytoplasm] + 0.138379 prot_D3YZ23 [cytoplasm] + 0.473259 prot_P57746 [cytoplasm] + 0.228797 prot_Q3U7E0 [cytoplasm] + 0.43886 prot_Q9D593 [cytoplasm] => Adenosine Diphosphate [cytoplasm] + Proton [lysosome] + Orthophosphate [cytoplasm]
   Genes: Atp6v1d and Atp6v1h and Atp6v1f and Atp6v1a and Atp6v1e2 and Atp6v1g1 and Atp6v1c1 and Atp6v1b2

102. V-Type ATPase, H+ Transporting, Lysosomal (ATPasel_1_EXP_24)
   Adenosine Triphosphate [cytoplasm] + Water [cytoplasm] + 0.271337 prot_A0A0A6YVU0 [cytoplasm] + 0.136144 prot_A0A0N4SVE1 [cytoplasm] + 0.387562 prot_A0A0U1RNU9 [cytoplasm] + 0.182904 prot_A0A1Y7VLG0 [cytoplasm] + 0.18162 prot_B0V2H4 [cytoplasm] + 0.138379 prot_D3YZ23 [cytoplasm] + 0.473259 prot_P57746 [cytoplasm] + 0.43886 prot_Q9D593 [cytoplasm] => Adenosine Diphosphate [cytoplasm] + Proton [lysosome] + Orthophosphate [cytoplasm]
   Genes: Atp6v1d and Atp6v1h and Atp6v1f and Atp6v1g2 and Atp6v1c2 and Atp6v1b1 and Atp6v1e2 and Atp6v1a

103. V-Type ATPase, H+ Transporting, Lysosomal (ATPasel_1_EXP_25)
   Adenosine Triphosphate [cytoplasm] + Water [cytoplasm] + 0.91529 prot_A0A0A6YVU0 [cytoplasm] + 0.459249 prot_A0A0N4SVE1 [cytoplasm] + 0.848156 prot_A0A0N4SW07 [cytoplasm] + 1.30735 prot_A0A0U1RNU9 [cytoplasm] + 0.201403 prot_A0A2I3BQD9 [cytoplasm] + 0.612651 prot_B0V2H4 [cytoplasm] + 0.46679 prot_D3YZ23 [cytoplasm] + 1.59643 prot_P57746 [cytoplasm] => Adenosine Diphosphate [cytoplasm] + Proton [lysosome] + Orthophosphate [cytoplasm]
   Genes: Atp6v1d and Atp6v1f and Atp6v1g2 and Atp6v1b1 and Atp6v1e1 and Atp6v1c1 and Atp6v1a and Atp6v1h

104. V-Type ATPase, H+ Transporting, Lysosomal (ATPasel_1_EXP_26)
   Adenosine Triphosphate [cytoplasm] + Water [cytoplasm] + 0.271337 prot_A0A0A6YVU0 [cytoplasm] + 0.136144 prot_A0A0N4SVE1 [cytoplasm] + 0.0597058 prot_A0A2I3BQD9 [cytoplasm] + 0.270236 prot_B0LAC8 [cytoplasm] + 0.138379 prot_D3YZ23 [cytoplasm] + 0.473259 prot_P57746 [cytoplasm] + 0.229364 prot_Q8BMC1 [cytoplasm] + 0.43886 prot_Q9D593 [cytoplasm] => Adenosine Diphosphate [cytoplasm] + Proton [lysosome] + Orthophosphate [cytoplasm]
   Genes: Atp6v1d and Atp6v1f and Atp6v1e2 and Atp6v1g3 and Atp6v1h and Atp6v1a and Atp6v1b2 and Atp6v1c1

105. V-Type ATPase, H+ Transporting, Lysosomal (ATPasel_1_EXP_27)
   Adenosine Triphosphate [cytoplasm] + Water [cytoplasm] + 0.271337 prot_A0A0A6YVU0 [cytoplasm] + 0.136144 prot_A0A0N4SVE1 [cytoplasm] + 0.0597058 prot_A0A2I3BQD9 [cytoplasm] + 0.270236 prot_B0LAC8 [cytoplasm] + 0.18162 prot_B0V2H4 [cytoplasm] + 0.138379 prot_D3YZ23 [cytoplasm] + 0.473259 prot_P57746 [cytoplasm] + 0.43886 prot_Q9D593 [cytoplasm] => Adenosine Diphosphate [cytoplasm] + Proton [lysosome] + Orthophosphate [cytoplasm]
   Genes: Atp6v1d and Atp6v1h and Atp6v1f and Atp6v1g2 and Atp6v1e2 and Atp6v1c1 and Atp6v1a and Atp6v1b2

106. V-Type ATPase, H+ Transporting, Lysosomal (ATPasel_1_EXP_28)
   Adenosine Triphosphate [cytoplasm] + Water [cytoplasm] + 0.91529 prot_A0A0A6YVU0 [cytoplasm] + 0.459249 prot_A0A0N4SVE1 [cytoplasm] + 0.848156 prot_A0A0N4SW07 [cytoplasm] + 1.30735 prot_A0A0U1RNU9 [cytoplasm] + 0.201403 prot_A0A2I3BQD9 [cytoplasm] + 0.46679 prot_D3YZ23 [cytoplasm] + 1.59643 prot_P57746 [cytoplasm] + 0.773706 prot_Q8BMC1 [cytoplasm] => Adenosine Diphosphate [cytoplasm] + Proton [lysosome] + Orthophosphate [cytoplasm]
   Genes: Atp6v1d and Atp6v1f and Atp6v1h and Atp6v1e1 and Atp6v1b1 and Atp6v1a and Atp6v1g3 and Atp6v1c1

107. V-Type ATPase, H+ Transporting, Lysosomal (ATPasel_1_EXP_29)
   Adenosine Triphosphate [cytoplasm] + Water [cytoplasm] + 0.91529 prot_A0A0A6YVU0 [cytoplasm] + 0.459249 prot_A0A0N4SVE1 [cytoplasm] + 0.848156 prot_A0A0N4SW07 [cytoplasm] + 1.30735 prot_A0A0U1RNU9 [cytoplasm] + 0.201403 prot_A0A2I3BQD9 [cytoplasm] + 0.612651 prot_B0V2H4 [cytoplasm] + 0.46679 prot_D3YZ23 [cytoplasm] + 1.59643 prot_P57746 [cytoplasm] => Adenosine Diphosphate [cytoplasm] + Proton [lysosome] + Orthophosphate [cytoplasm]
   Genes: Atp6v1d and Atp6v1h and Atp6v1f and Atp6v1g2 and Atp6v1e1 and Atp6v1c1 and Atp6v1b1 and Atp6v1a

108. V-Type ATPase, H+ Transporting, Lysosomal (ATPasel_1_EXP_3)
   Adenosine Triphosphate [cytoplasm] + Water [cytoplasm] + 0.00308999 prot_A0A0A0MQI2 [cytoplasm] + 0.0196684 prot_A0A494BAP5 [cytoplasm] + 0.00772151 prot_B1AWC2 [cytoplasm] + 0.0273191 prot_P63082 [cytoplasm] + 0.166712 prot_Q9Z1G4 [cytoplasm] => Adenosine Diphosphate [cytoplasm] + Proton [lysosome] + Orthophosphate [cytoplasm]
   Genes: Atp6v0b and Atp6v0c and Atp6v0e and Atp6v0a1 and Atp6v0d2

109. V-Type ATPase, H+ Transporting, Lysosomal (ATPasel_1_EXP_30)
   Adenosine Triphosphate [cytoplasm] + Water [cytoplasm] + 1.58785 prot_A0A0A6YVU0 [cytoplasm] + 0.796705 prot_A0A0N4SVE1 [cytoplasm] + 1.47138 prot_A0A0N4SW07 [cytoplasm] + 0.349394 prot_A0A2I3BQD9 [cytoplasm] + 1.5814 prot_B0LAC8 [cytoplasm] + 0.809787 prot_D3YZ23 [cytoplasm] + 2.76948 prot_P57746 [cytoplasm] + 1.34222 prot_Q8BMC1 [cytoplasm] => Adenosine Diphosphate [cytoplasm] + Proton [lysosome] + Orthophosphate [cytoplasm]
   Genes: Atp6v1d and Atp6v1f and Atp6v1e1 and Atp6v1a and Atp6v1h and Atp6v1g3 and Atp6v1c1 and Atp6v1b2

110. V-Type ATPase, H+ Transporting, Lysosomal (ATPasel_1_EXP_31)
   Adenosine Triphosphate [cytoplasm] + Water [cytoplasm] + 0.271337 prot_A0A0A6YVU0 [cytoplasm] + 0.136144 prot_A0A0N4SVE1 [cytoplasm] + 0.387562 prot_A0A0U1RNU9 [cytoplasm] + 0.0597058 prot_A0A2I3BQD9 [cytoplasm] + 0.18162 prot_B0V2H4 [cytoplasm] + 0.138379 prot_D3YZ23 [cytoplasm] + 0.473259 prot_P57746 [cytoplasm] + 0.43886 prot_Q9D593 [cytoplasm] => Adenosine Diphosphate [cytoplasm] + Proton [lysosome] + Orthophosphate [cytoplasm]
   Genes: Atp6v1d and Atp6v1h and Atp6v1f and Atp6v1g2 and Atp6v1b1 and Atp6v1e2 and Atp6v1c1 and Atp6v1a

111. V-Type ATPase, H+ Transporting, Lysosomal (ATPasel_1_EXP_32)
   Adenosine Triphosphate [cytoplasm] + Water [cytoplasm] + 0.271337 prot_A0A0A6YVU0 [cytoplasm] + 0.136144 prot_A0A0N4SVE1 [cytoplasm] + 0.0597058 prot_A0A2I3BQD9 [cytoplasm] + 0.270236 prot_B0LAC8 [cytoplasm] + 0.18162 prot_B0V2H4 [cytoplasm] + 0.138379 prot_D3YZ23 [cytoplasm] + 0.473259 prot_P57746 [cytoplasm] + 0.43886 prot_Q9D593 [cytoplasm] => Adenosine Diphosphate [cytoplasm] + Proton [lysosome] + Orthophosphate [cytoplasm]
   Genes: Atp6v1d and Atp6v1f and Atp6v1g2 and Atp6v1e2 and Atp6v1h and Atp6v1a and Atp6v1b2 and Atp6v1c1

112. V-Type ATPase, H+ Transporting, Lysosomal (ATPasel_1_EXP_33)
   Adenosine Triphosphate [cytoplasm] + Water [cytoplasm] + 0.271337 prot_A0A0A6YVU0 [cytoplasm] + 0.136144 prot_A0A0N4SVE1 [cytoplasm] + 0.387562 prot_A0A0U1RNU9 [cytoplasm] + 0.0597058 prot_A0A2I3BQD9 [cytoplasm] + 0.138379 prot_D3YZ23 [cytoplasm] + 0.473259 prot_P57746 [cytoplasm] + 0.228797 prot_Q3U7E0 [cytoplasm] + 0.43886 prot_Q9D593 [cytoplasm] => Adenosine Diphosphate [cytoplasm] + Proton [lysosome] + Orthophosphate [cytoplasm]
   Genes: Atp6v1d and Atp6v1h and Atp6v1f and Atp6v1b1 and Atp6v1a and Atp6v1e2 and Atp6v1g1 and Atp6v1c1

113. V-Type ATPase, H+ Transporting, Lysosomal (ATPasel_1_EXP_34)
   Adenosine Triphosphate [cytoplasm] + Water [cytoplasm] + 0.271337 prot_A0A0A6YVU0 [cytoplasm] + 0.136144 prot_A0A0N4SVE1 [cytoplasm] + 0.387562 prot_A0A0U1RNU9 [cytoplasm] + 0.182904 prot_A0A1Y7VLG0 [cytoplasm] + 0.138379 prot_D3YZ23 [cytoplasm] + 0.473259 prot_P57746 [cytoplasm] + 0.229364 prot_Q8BMC1 [cytoplasm] + 0.43886 prot_Q9D593 [cytoplasm] => Adenosine Diphosphate [cytoplasm] + Proton [lysosome] + Orthophosphate [cytoplasm]
   Genes: Atp6v1d and Atp6v1f and Atp6v1g3 and Atp6v1c2 and Atp6v1b1 and Atp6v1a and Atp6v1e2 and Atp6v1h

114. V-Type ATPase, H+ Transporting, Lysosomal (ATPasel_1_EXP_35)
   Adenosine Triphosphate [cytoplasm] + Water [cytoplasm] + 0.271337 prot_A0A0A6YVU0 [cytoplasm] + 0.136144 prot_A0A0N4SVE1 [cytoplasm] + 0.387562 prot_A0A0U1RNU9 [cytoplasm] + 0.182904 prot_A0A1Y7VLG0 [cytoplasm] + 0.138379 prot_D3YZ23 [cytoplasm] + 0.473259 prot_P57746 [cytoplasm] + 0.229364 prot_Q8BMC1 [cytoplasm] + 0.43886 prot_Q9D593 [cytoplasm] => Adenosine Diphosphate [cytoplasm] + Proton [lysosome] + Orthophosphate [cytoplasm]
   Genes: Atp6v1d and Atp6v1f and Atp6v1c2 and Atp6v1b1 and Atp6v1e2 and Atp6v1g3 and Atp6v1h and Atp6v1a

115. V-Type ATPase, H+ Transporting, Lysosomal (ATPasel_1_EXP_36)
   Adenosine Triphosphate [cytoplasm] + Water [cytoplasm] + 0.91529 prot_A0A0A6YVU0 [cytoplasm] + 0.459249 prot_A0A0N4SVE1 [cytoplasm] + 0.848156 prot_A0A0N4SW07 [cytoplasm] + 1.30735 prot_A0A0U1RNU9 [cytoplasm] + 0.201403 prot_A0A2I3BQD9 [cytoplasm] + 0.612651 prot_B0V2H4 [cytoplasm] + 0.46679 prot_D3YZ23 [cytoplasm] + 1.59643 prot_P57746 [cytoplasm] => Adenosine Diphosphate [cytoplasm] + Proton [lysosome] + Orthophosphate [cytoplasm]
   Genes: Atp6v1d and Atp6v1f and Atp6v1g2 and Atp6v1b1 and Atp6v1h and Atp6v1e1 and Atp6v1a and Atp6v1c1